One subsystem of Path2Models BMID000000140209, a genome-scale metabolic model of Frankia sp. (strain EuI1c): 5 reactions and 10 genes.
The model assigns no subsystems; reactions are grouped by the KEGG pathway of their KEGG reaction, so a group may be only a fragment of its pathway. Arrows are two-way because the pipeline did not curate directions.

reaction | equation | compartment | EC | gene rule | PMID
R03898 | H2O + citraconate(2-) <-> D-erythro-3-methylmalate(2-) | intracellular | 4.2.1.35 | FraEuI1c_1036 or FraEuI1c_1037 | -
(2R,3S)-3-methylmalate:NAD+ oxidoreductase | NADH(2-) + CO(2) + 2-oxobutanoate <-> D-erythro-3-methylmalate(2-) + NAD(+) | intracellular | 1.1.1.85, 1.1.1.n5 | FraEuI1c_1023 | -
(R)-2-Methylmalate hydro-lyase | H2O + citraconate(2-) <-> D-citramalate(2-) | intracellular | 4.2.1.35 | FraEuI1c_1036 or FraEuI1c_1037 | -
pyruvate:pyruvate acetaldehydetransferase (decarboxylating) | H(+) + 2 pyruvate <-> CO(2) + 2-acetyllactate | intracellular | 2.2.1.6, 4.1.3.18 | FraEuI1c_1018 or FraEuI1c_1019 or FraEuI1c_3822 or MetaCyc_GHN6_1035_MONOMER or MetaCyc_GHN6_1036_MONOMER | -
Itaconate:CoA ligase (ADP-forming) | CoA + itaconate(2-) + ATP <-> itaconyl-CoA(5-) + ADP + phosphate | intracellular | 6.2.1.5 | FraEuI1c_6160 or FraEuI1c_6161 | -

Genes: FraEuI1c_1036, FraEuI1c_1037, FraEuI1c_1023, FraEuI1c_1018, FraEuI1c_1019, FraEuI1c_3822, MetaCyc_GHN6_1035_MONOMER, MetaCyc_GHN6_1036_MONOMER, FraEuI1c_6160, FraEuI1c_6161

Subsystem: C5-Branched dibasic acid metabolism